A KEGG organism pathway
Organism: Escherichia coli ABU 83972 (Prokaryotes > Bacteria > Enterobacteria > Escherichia)
The steps and any description are KEGG's general ones. This genome's genes are matched to them by orthology.

[Reactions]
- Daidzin => Daidzein. Daidzin + H2O <=> Daidzein + beta-D-Glucose (R13051, EC 3.2.1.21). Catalysed by beta-glucosidase: bglX (ECABU_c24620).
- Genistin => Genistein. Genistin + H2O <=> Genistein + beta-D-Glucose (R13052, EC 3.2.1.21). Catalysed by beta-glucosidase: bglX.
- Isoquercitrin => Quercetin. Isoquercitrin + H2O <=> Quercetin + beta-D-Glucose (R13065, EC 3.2.1.21). Catalysed by beta-glucosidase: bglX.
- Naringenin 7-O-beta-D-glucoside => Naringenin. Naringenin 7-O-beta-D-glucoside + H2O <=> Naringenin + beta-D-Glucose (R13081, EC 3.2.1.21). Catalysed by beta-glucosidase: bglX.

Name of this pathway: Degradation of flavonoids - Escherichia coli ABU 83972
KEGG pathway eab00946
Class: Metabolism > Biosynthesis of other secondary metabolites
